Tyrosine metabolism in an organism or community that the file does not name
Subsystem of M_xanthus_V3_hdca_efflux_Alone_C (BondonMickael/M_xanthus-E_coli-Predation), a genome-scale metabolic model of an organism or community that the file does not name. It holds 6 reactions and 6 genes.
The model file names no subsystems; reactions are grouped by the subsystem or pathway that their identifiers have in BiGG, VMH, KEGG or MetaCyc, so a group may be only a fragment of its pathway.

- 2-Oxohept-3-enedioate <-> 2-Hydroxyhepta-2,4-dienedioate in the cytosol. rxn02885 (EC 5.3.3.-), encoded by MXAN_5926.
- Homogentisate + O2 -> 4-Maleylacetoacetate + H+ in the cytosol. Homogentisate:oxygen 1,2-oxidoreductase (decyclizing) (EC 1.13.11.5), encoded by MXAN_2787.
- 4-Maleylacetoacetate <-> Fumarylacetoacetate in the cytosol. 4-Maleylacetoacetate cis-trans-isomerase (EC 5.2.1.2), encoded by MXAN_6348 and MXAN_0874.
- Acetoacetate + Fumarate + H+ <-> Fumarylacetoacetate + H2O in the cytosol. 4-fumarylacetoacetate fumarylhydrolase [c] (EC 3.7.1.2), encoded by MXAN_6349 and MXAN_5926.
- 5-Carboxymethyl-2-hydroxymuconic semialdehyde + H2O + NAD -> 5-Carboxymethyl-2-hydroxymuconate + 2 H+ + NADH in the cytosol. 5-carboxymethyl-2-hydroxymuconic-semialdehyde:NAD+ oxidoreductase (EC 1.1.1.312, 1.2.1.60, 1.2.1.45), encoded by MXAN_0921.
- 5-Carboxy-2-oxohept-3-enedioate + H+ -> 2-Hydroxyhepta-2,4-dienedioate + CO2 in the cytosol. 5-Oxopent-3-ene-1,2,5-tricarboxylate carboxy-lyase (EC 4.1.1.68), encoded by MXAN_5926 or MXAN_5926.